# Biosynthesis of secondary metabolites - Anaerocolumna chitinilytica (part 1 of 2)
KEGG pathway acht01110
Organism: Anaerocolumna chitinilytica (Prokaryotes > Bacteria > Clostridia > Anaerocolumna)
The steps and any description are KEGG's general ones. This genome's genes are matched to them by orthology.
Class: Pathway map

Valine/isoleucine biosynthesis, pyruvate => valine / 2-oxobutanoate => isoleucine (module M00019, complete in this genome):
Step 1: Pyruvate <=> (S)-2-Acetolactate. (S)-2-Acetolactate + CO2 <=> 2 Pyruvate (R00226, EC 2.2.1.6). Catalysed by acetolactate synthase I/II/III large subunit: bsdcttw_02760, ilvB (bsdcttw_25130), bsdcttw_43330; acetolactate synthase I/III small subunit: bsdcttw_35850, bsdcttw_43320.
Step 2: (S)-2-Acetolactate <=> 3-Hydroxy-3-methyl-2-oxobutanoic acid (R05071, EC 1.1.1.86). Catalysed by ketol-acid reductoisomerase: ilvC (bsdcttw_35840).
Step 3: 3-Hydroxy-3-methyl-2-oxobutanoic acid <=> (R)-2,3-Dihydroxy-3-methylbutanoate. (R)-2,3-Dihydroxy-3-methylbutanoate + NADP+ <=> 3-Hydroxy-3-methyl-2-oxobutanoic acid + NADPH + H+ (R04440, EC 1.1.1.86). Catalysed by ketol-acid reductoisomerase: ilvC.
Alternative to steps 2-3: (S)-2-Acetolactate => (R)-2,3-Dihydroxy-3-methylbutanoate. (R)-2,3-Dihydroxy-3-methylbutanoate + NADP+ <=> (S)-2-Acetolactate + NADPH + H+ (R04439, EC 1.1.1.86). Catalysed by ketol-acid reductoisomerase: ilvC.
Step 4: (R)-2,3-Dihydroxy-3-methylbutanoate <=> 3-Methyl-2-oxobutanoic acid. (R)-2,3-Dihydroxy-3-methylbutanoate <=> 3-Methyl-2-oxobutanoic acid + H2O (R04441, EC 4.2.1.9). Catalysed by dihydroxy-acid dehydratase: ilvD (bsdcttw_25120), bsdcttw_49120.
Step 5: 3-Methyl-2-oxobutanoic acid <=> L-Valine. L-Valine + 2-Oxoglutarate <=> 3-Methyl-2-oxobutanoic acid + L-Glutamate (R01214, EC 2.6.1.42). Catalysed by branched-chain amino acid aminotransferase: ilvK (bsdcttw_11070).
Step 6: New starting compound: 2-Oxobutanoate <=> (S)-2-Aceto-2-hydroxybutanoate. Pyruvate + 2-Oxobutanoate <=> (S)-2-Aceto-2-hydroxybutanoate + CO2 (R08648, EC 2.2.1.6). Catalysed by acetolactate synthase I/II/III large subunit: bsdcttw_02760, ilvB, bsdcttw_43330; acetolactate synthase I/III small subunit: bsdcttw_35850, bsdcttw_43320.
Step 7: (S)-2-Aceto-2-hydroxybutanoate <=> (R)-3-Hydroxy-3-methyl-2-oxopentanoate (R05069, EC 1.1.1.86). Catalysed by ketol-acid reductoisomerase: ilvC.
Step 8: (R)-3-Hydroxy-3-methyl-2-oxopentanoate <=> (R)-2,3-Dihydroxy-3-methylpentanoate. (R)-2,3-Dihydroxy-3-methylpentanoate + NADP+ <=> (R)-3-Hydroxy-3-methyl-2-oxopentanoate + NADPH + H+ (R05068, EC 1.1.1.86). Catalysed by ketol-acid reductoisomerase: ilvC.
Step 9: (R)-2,3-Dihydroxy-3-methylpentanoate <=> (S)-3-Methyl-2-oxopentanoic acid. (R)-2,3-Dihydroxy-3-methylpentanoate <=> (S)-3-Methyl-2-oxopentanoic acid + H2O (R05070, EC 4.2.1.9). Catalysed by dihydroxy-acid dehydratase: ilvD, bsdcttw_49120.
Step 10: (S)-3-Methyl-2-oxopentanoic acid <=> L-Isoleucine. L-Isoleucine + 2-Oxoglutarate <=> (S)-3-Methyl-2-oxopentanoic acid + L-Glutamate (R02199, EC 2.6.1.42). Catalysed by branched-chain amino acid aminotransferase: ilvK.

Lysine biosynthesis, DAP aminotransferase pathway, aspartate => lysine (module M00527, complete in this genome):
Step 1: L-Aspartate <=> 4-Phospho-L-aspartate. ATP + L-Aspartate <=> ADP + 4-Phospho-L-aspartate (R00480, EC 2.7.2.4). Catalysed by aspartate kinase: bsdcttw_03850, bsdcttw_18820.
Step 2: 4-Phospho-L-aspartate <=> L-Aspartate 4-semialdehyde. L-Aspartate 4-semialdehyde + Orthophosphate + NADP+ <=> 4-Phospho-L-aspartate + NADPH + H+ (R02291, EC 1.2.1.11). Catalysed by aspartate-semialdehyde dehydrogenase: asd (bsdcttw_04940).
Step 3: L-Aspartate 4-semialdehyde <=> (2S,4S)-4-Hydroxy-2,3,4,5-tetrahydrodipicolinate. L-Aspartate 4-semialdehyde + Pyruvate <=> (2S,4S)-4-Hydroxy-2,3,4,5-tetrahydrodipicolinate + H2O (R10147, EC 4.3.3.7). Catalysed by 4-hydroxy-tetrahydrodipicolinate synthase: dapA4 (bsdcttw_01060), dapA2_1 (bsdcttw_09180), dapA2_2 (bsdcttw_23380).
Step 4: (2S,4S)-4-Hydroxy-2,3,4,5-tetrahydrodipicolinate <=> 2,3,4,5-Tetrahydrodipicolinate. 2,3,4,5-Tetrahydrodipicolinate + NAD+ + H2O <=> (2S,4S)-4-Hydroxy-2,3,4,5-tetrahydrodipicolinate + NADH + H+ (R04198, EC 1.17.1.8). Catalysed by 4-hydroxy-tetrahydrodipicolinate reductase: dapB (bsdcttw_09190). Alternatively: 2,3,4,5-Tetrahydrodipicolinate + NADP+ + H2O <=> (2S,4S)-4-Hydroxy-2,3,4,5-tetrahydrodipicolinate + NADPH + H+ (R04199, EC 1.17.1.8). Catalysed by 4-hydroxy-tetrahydrodipicolinate reductase: dapB.
Step 5: 2,3,4,5-Tetrahydrodipicolinate <=> LL-2,6-Diaminoheptanedioate. LL-2,6-Diaminoheptanedioate + 2-Oxoglutarate <=> 2,3,4,5-Tetrahydrodipicolinate + L-Glutamate + H2O (R07613, EC 2.6.1.83). Catalysed by LL-diaminopimelate aminotransferase: bsdcttw_12290.
Step 6: LL-2,6-Diaminoheptanedioate <=> meso-2,6-Diaminoheptanedioate (R02735, EC 5.1.1.7). Catalysed by diaminopimelate epimerase: dapF (bsdcttw_12280).
Step 7: meso-2,6-Diaminoheptanedioate <=> L-Lysine. meso-2,6-Diaminoheptanedioate <=> L-Lysine + CO2 (R00451, EC 4.1.1.20). Catalysed by diaminopimelate decarboxylase: lysA_1 (bsdcttw_38890), bsdcttw_42780, lysA_2 (bsdcttw_45880).

Tryptophan biosynthesis, chorismate => tryptophan (module M00023, complete in this genome):
Step 1: Chorismate <=> Anthranilate. Chorismate + Ammonia <=> Anthranilate + Pyruvate + H2O (R00985, EC 4.1.3.27). Catalysed by anthranilate synthase component I: trpE (bsdcttw_25450); anthranilate synthase component II: pabA (bsdcttw_25460). Alternatively: Chorismate + L-Glutamine <=> Anthranilate + Pyruvate + L-Glutamate (R00986, EC 4.1.3.27). Catalysed by anthranilate synthase component I: trpE; anthranilate synthase component II: pabA.
Step 2: Anthranilate <=> N-(5-Phospho-D-ribosyl)anthranilate. N-(5-Phospho-D-ribosyl)anthranilate + Diphosphate <=> Anthranilate + 5-Phospho-alpha-D-ribose 1-diphosphate (R01073, EC 2.4.2.18). Catalysed by anthranilate phosphoribosyltransferase: trpD (bsdcttw_25470).
Step 3: N-(5-Phospho-D-ribosyl)anthranilate <=> 1-(2-Carboxyphenylamino)-1-deoxy-D-ribulose 5-phosphate (R03509, EC 5.3.1.24). Catalysed by phosphoribosylanthranilate isomerase: trpF (bsdcttw_25490).
Step 4: 1-(2-Carboxyphenylamino)-1-deoxy-D-ribulose 5-phosphate <=> Indoleglycerol phosphate. 1-(2-Carboxyphenylamino)-1-deoxy-D-ribulose 5-phosphate <=> Indoleglycerol phosphate + CO2 + H2O (R03508, EC 4.1.1.48). Catalysed by indole-3-glycerol phosphate synthase: trpC (bsdcttw_25480).
Step 5: Indoleglycerol phosphate <=> L-Tryptophan. L-Serine + Indoleglycerol phosphate <=> L-Tryptophan + D-Glyceraldehyde 3-phosphate + H2O (R02722, EC 4.2.1.20). Catalysed by tryptophan synthase alpha chain: trpA (bsdcttw_25510); tryptophan synthase beta chain: trpB (bsdcttw_25500).

Threonine biosynthesis, aspartate => homoserine => threonine (module M00018, complete in this genome):
Step 1: L-Aspartate <=> 4-Phospho-L-aspartate. Reaction R00480 (bsdcttw_03850, bsdcttw_18820), as in step 1 of module M00527.
Step 2: 4-Phospho-L-aspartate <=> L-Aspartate 4-semialdehyde. Reaction R02291 (asd), as in step 2 of module M00527.
Step 3: L-Aspartate 4-semialdehyde <=> L-Homoserine. L-Homoserine + NAD+ <=> L-Aspartate 4-semialdehyde + NADH + H+ (R01773, EC 1.1.1.3). Catalysed by homoserine dehydrogenase: bsdcttw_03830. Alternatively: L-Homoserine + NADP+ <=> L-Aspartate 4-semialdehyde + NADPH + H+ (R01775, EC 1.1.1.3). Catalysed by homoserine dehydrogenase: bsdcttw_03830.
Step 4: L-Homoserine <=> O-Phospho-L-homoserine. ATP + L-Homoserine <=> ADP + O-Phospho-L-homoserine (R01771, EC 2.7.1.39). Catalysed by homoserine kinase type II: bsdcttw_45360.
Step 5: O-Phospho-L-homoserine <=> L-Threonine. O-Phospho-L-homoserine + H2O <=> L-Threonine + Orthophosphate (R01466, EC 4.2.3.1). Catalysed by threonine synthase: thrC (bsdcttw_38730).

Leucine biosynthesis, 2-oxoisovalerate => 2-oxoisocaproate (module M00432, complete in this genome):
Step 1: 3-Methyl-2-oxobutanoic acid + Acetyl-CoA <=> alpha-Isopropylmalate. alpha-Isopropylmalate + CoA <=> Acetyl-CoA + 3-Methyl-2-oxobutanoic acid + H2O (R01213, EC 2.3.3.13). Catalysed by 2-isopropylmalate synthase: leuA (bsdcttw_06650).
Step 2: alpha-Isopropylmalate <=> (2R,3S)-3-Isopropylmalate. alpha-Isopropylmalate <=> 2-Isopropylmaleate + H2O (R03968, EC 4.2.1.33). Catalysed by 3-isopropylmalate/(R)-2-methylmalate dehydratase large subunit: leuC (bsdcttw_35790); 3-isopropylmalate/(R)-2-methylmalate dehydratase small subunit: leuD (bsdcttw_35780). Then: (2R,3S)-3-Isopropylmalate <=> 2-Isopropylmaleate + H2O (R04001, EC 4.2.1.33). Catalysed by 3-isopropylmalate/(R)-2-methylmalate dehydratase large subunit: leuC; 3-isopropylmalate/(R)-2-methylmalate dehydratase small subunit: leuD.
Step 3: (2R,3S)-3-Isopropylmalate => 4-Methyl-2-oxopentanoate. (2R,3S)-3-Isopropylmalate + NAD+ <=> (2S)-2-Isopropyl-3-oxosuccinate + NADH + H+ (R04426, EC 1.1.1.85). Catalysed by 3-isopropylmalate dehydrogenase: leuB (bsdcttw_35800). Then: 4-Methyl-2-oxopentanoate + CO2 <=> (2S)-2-Isopropyl-3-oxosuccinate (R01652). Non-enzymatic.

dTDP-L-Rha biosynthesis, Glc-1P => dTDP-L-Rha (module M00793, complete in this genome):
Step 1: D-Glucose 1-phosphate <=> dTDP-glucose. dTTP + D-Glucose 1-phosphate <=> Diphosphate + dTDP-glucose (R02328, EC 2.7.7.24). Catalysed by glucose-1-phosphate thymidylyltransferase: bsdcttw_39390.
Step 2: dTDP-glucose <=> dTDP-4-oxo-6-deoxy-D-glucose. dTDP-glucose <=> dTDP-4-oxo-6-deoxy-D-glucose + H2O (R06513, EC 4.2.1.46). Catalysed by dTDP-glucose 4,6-dehydratase: spsJ_1 (bsdcttw_18380), spsJ_2 (bsdcttw_39360).
Step 3: dTDP-4-oxo-6-deoxy-D-glucose <=> dTDP-4-dehydro-beta-L-rhamnose (R06514, EC 5.1.3.13). Catalysed by dTDP-4-dehydrorhamnose 3,5-epimerase: bsdcttw_39380.
Step 4: dTDP-4-dehydro-beta-L-rhamnose <=> dTDP-L-rhamnose. dTDP-L-rhamnose + NADP+ <=> dTDP-4-dehydro-beta-L-rhamnose + NADPH + H+ (R02777, EC 1.1.1.133). Catalysed by dTDP-4-dehydrorhamnose reductase: bsdcttw_39370, bsdcttw_49210.

Cysteine biosynthesis, serine => cysteine (module M00021, complete in this genome):
Step 1: L-Serine <=> O-Acetyl-L-serine. L-Serine + Acetyl-CoA <=> O-Acetyl-L-serine + CoA (R00586, EC 2.3.1.30). Catalysed by serine O-acetyltransferase: bsdcttw_39170.
Step 2: O-Acetyl-L-serine + Hydrogen sulfide <=> L-Cysteine. O-Acetyl-L-serine + Hydrogen sulfide <=> L-Cysteine + Acetate (R00897, EC 2.5.1.47). Catalysed by cysteine synthase: bsdcttw_03180, bsdcttw_19540, cysK (bsdcttw_20690), bsdcttw_28100.

Riboflavin biosynthesis, plants and bacteria, GTP => riboflavin/FMN/FAD (module M00125, partly present):
Step 1: GTP <=> 2,5-Diamino-6-(5-phospho-D-ribosylamino)pyrimidin-4(3H)-one. GTP + 4 H2O <=> Formate + 2,5-Diamino-6-(5-phospho-D-ribosylamino)pyrimidin-4(3H)-one + 2 Orthophosphate (R00425, EC 3.5.4.25). Catalysed by 3,4-dihydroxy 2-butanone 4-phosphate synthase / GTP cyclohydrolase II: ribA (bsdcttw_36180).
Step 2: 2,5-Diamino-6-(5-phospho-D-ribosylamino)pyrimidin-4(3H)-one <=> 5-Amino-6-(5'-phosphoribosylamino)uracil. 2,5-Diamino-6-(5-phospho-D-ribosylamino)pyrimidin-4(3H)-one + H2O <=> 5-Amino-6-(5'-phosphoribosylamino)uracil + Ammonia (R03459, EC 3.5.4.26). Catalysed by diaminohydroxyphosphoribosylaminopyrimidine deaminase / 5-amino-6-(5-phosphoribosylamino)uracil reductase: ribG (bsdcttw_36160).
Step 3: 5-Amino-6-(5'-phosphoribosylamino)uracil <=> 5-Amino-6-(5'-phospho-D-ribitylamino)uracil. 5-Amino-6-(5'-phospho-D-ribitylamino)uracil + NADP+ <=> 5-Amino-6-(5'-phosphoribosylamino)uracil + NADPH + H+ (R03458, EC 1.1.1.193). Catalysed by diaminohydroxyphosphoribosylaminopyrimidine deaminase / 5-amino-6-(5-phosphoribosylamino)uracil reductase: ribG.
Step 4: 5-Amino-6-(5'-phospho-D-ribitylamino)uracil <=> 5-Amino-6-(1-D-ribitylamino)uracil. Reaction R07280. No gene is listed for this step.
Step 5: New starting compound: D-Ribulose 5-phosphate <=> L-3,4-Dihydroxybutan-2-one 4-phosphate. D-Ribulose 5-phosphate <=> L-3,4-Dihydroxybutan-2-one 4-phosphate + Formate (R07281, EC 4.1.99.12). Catalysed by 3,4-dihydroxy 2-butanone 4-phosphate synthase / GTP cyclohydrolase II: ribA.
Step 6: 5-Amino-6-(1-D-ribitylamino)uracil + L-3,4-Dihydroxybutan-2-one 4-phosphate <=> 6,7-Dimethyl-8-(D-ribityl)lumazine. 5-Amino-6-(1-D-ribitylamino)uracil + L-3,4-Dihydroxybutan-2-one 4-phosphate <=> 6,7-Dimethyl-8-(D-ribityl)lumazine + 2 H2O + Orthophosphate (R04457, EC 2.5.1.78). Catalysed by 6,7-dimethyl-8-ribityllumazine synthase: ribH (bsdcttw_36190).
Step 7: 6,7-Dimethyl-8-(D-ribityl)lumazine <=> Riboflavin. 2 6,7-Dimethyl-8-(D-ribityl)lumazine <=> Riboflavin + 5-Amino-6-(1-D-ribitylamino)uracil (R00066, EC 2.5.1.9). Catalysed by riboflavin synthase: ribC_2 (bsdcttw_36170).
Step 8: Riboflavin <=> FMN. ATP + Riboflavin <=> ADP + FMN (R00549, EC 2.7.1.26). Catalysed by riboflavin kinase / FMN adenylyltransferase: ribC_1 (bsdcttw_31390).
Step 9: FMN <=> FAD. ATP + FMN <=> Diphosphate + FAD (R00161, EC 2.7.7.2). Catalysed by riboflavin kinase / FMN adenylyltransferase: ribC_1.

Histidine biosynthesis, PRPP => histidine (module M00026, partly present):
Step 1: 5-Phospho-alpha-D-ribose 1-diphosphate <=> 1-(5-Phospho-D-ribosyl)-ATP. 1-(5-Phospho-D-ribosyl)-ATP + Diphosphate <=> ATP + 5-Phospho-alpha-D-ribose 1-diphosphate (R01071, EC 2.4.2.17). Catalysed by ATP phosphoribosyltransferase: hisG (bsdcttw_31510); ATP phosphoribosyltransferase regulatory subunit: hisZ (bsdcttw_31520).
Step 2: 1-(5-Phospho-D-ribosyl)-ATP <=> Phosphoribosyl-AMP. Reaction R04035. No gene is listed for this step.
Step 3: Phosphoribosyl-AMP <=> 5-(5-Phospho-D-ribosylaminoformimino)-1-(5-phosphoribosyl)-imidazole-4-carboxamide. Reaction R04037. No gene is listed for this step.
Step 4: 5-(5-Phospho-D-ribosylaminoformimino)-1-(5-phosphoribosyl)-imidazole-4-carboxamide <=> N-(5'-Phospho-D-1'-ribulosylformimino)-5-amino-1-(5''-phospho-D-ribosyl)-4-imidazolecarboxamide (R04640, EC 5.3.1.16). Catalysed by phosphoribosylformimino-5-aminoimidazole carboxamide ribotide isomerase: bsdcttw_07270.
Step 5: N-(5'-Phospho-D-1'-ribulosylformimino)-5-amino-1-(5''-phospho-D-ribosyl)-4-imidazolecarboxamide <=> D-erythro-1-(Imidazol-4-yl)glycerol 3-phosphate. N-(5'-Phospho-D-1'-ribulosylformimino)-5-amino-1-(5''-phospho-D-ribosyl)-4-imidazolecarboxamide + L-Glutamine <=> D-erythro-1-(Imidazol-4-yl)glycerol 3-phosphate + 1-(5'-Phosphoribosyl)-5-amino-4-imidazolecarboxamide + L-Glutamate (R04558, EC 4.3.2.10). Catalysed by imidazole glycerol-phosphate synthase subunit HisF: hisF (bsdcttw_33660); imidazole glycerol-phosphate synthase subunit HisH: hisH (bsdcttw_33670).
Step 6: D-erythro-1-(Imidazol-4-yl)glycerol 3-phosphate <=> 3-(Imidazol-4-yl)-2-oxopropyl phosphate. D-erythro-1-(Imidazol-4-yl)glycerol 3-phosphate <=> 3-(Imidazol-4-yl)-2-oxopropyl phosphate + H2O (R03457, EC 4.2.1.19). Catalysed by imidazoleglycerol-phosphate dehydratase: hisB (bsdcttw_31490).
Step 7: 3-(Imidazol-4-yl)-2-oxopropyl phosphate <=> L-Histidinol phosphate. L-Histidinol phosphate + 2-Oxoglutarate <=> 3-(Imidazol-4-yl)-2-oxopropyl phosphate + L-Glutamate (R03243, EC 2.6.1.9). Catalysed by histidinol-phosphate aminotransferase: hisC (bsdcttw_06830).
Step 8: L-Histidinol phosphate <=> L-Histidinol. L-Histidinol phosphate + H2O <=> L-Histidinol + Orthophosphate (R03013, EC 3.1.3.15). Catalysed by histidinol-phosphatase (PHP family): bsdcttw_00960, bsdcttw_29360.
Step 9: L-Histidinol <=> L-Histidinal. L-Histidinol + NAD+ <=> L-Histidinal + NADH + H+ (R03012, EC 1.1.1.23). Catalysed by histidinol dehydrogenase: hisD (bsdcttw_31500).
Step 10: L-Histidinal <=> L-Histidine. L-Histidinal + H2O + NAD+ <=> L-Histidine + NADH + H+ (R01163, EC 1.1.1.23). Catalysed by histidinol dehydrogenase: hisD.

C5 isoprenoid biosynthesis, non-mevalonate pathway (module M00096, partly present):
Step 1: D-Glyceraldehyde 3-phosphate + Pyruvate <=> 1-Deoxy-D-xylulose 5-phosphate. Pyruvate + D-Glyceraldehyde 3-phosphate <=> 1-Deoxy-D-xylulose 5-phosphate + CO2 (R05636, EC 2.2.1.7). Catalysed by 1-deoxy-D-xylulose-5-phosphate synthase: dxs1 (bsdcttw_35580).
Step 2: 1-Deoxy-D-xylulose 5-phosphate <=> 2-C-Methyl-D-erythritol 4-phosphate. 2-C-Methyl-D-erythritol 4-phosphate + NADP+ <=> 1-Deoxy-D-xylulose 5-phosphate + NADPH + H+ (R05688, EC 1.1.1.267). Catalysed by 1-deoxy-D-xylulose-5-phosphate reductoisomerase: dxr (bsdcttw_32930).
Step 3: 2-C-Methyl-D-erythritol 4-phosphate <=> 4-(Cytidine 5'-diphospho)-2-C-methyl-D-erythritol. 2-C-Methyl-D-erythritol 4-phosphate + CTP <=> 4-(Cytidine 5'-diphospho)-2-C-methyl-D-erythritol + Diphosphate (R05633, EC 2.7.7.60). Catalysed by 2-C-methyl-D-erythritol 4-phosphate cytidylyltransferase: ispD (bsdcttw_04360).
Step 4: 4-(Cytidine 5'-diphospho)-2-C-methyl-D-erythritol <=> 2-Phospho-4-(cytidine 5'-diphospho)-2-C-methyl-D-erythritol. 4-(Cytidine 5'-diphospho)-2-C-methyl-D-erythritol + ATP <=> 2-Phospho-4-(cytidine 5'-diphospho)-2-C-methyl-D-erythritol + ADP (R05634, EC 2.7.1.148). Catalysed by 4-diphosphocytidyl-2-C-methyl-D-erythritol kinase: ispE (bsdcttw_48320).
Step 5: 2-Phospho-4-(cytidine 5'-diphospho)-2-C-methyl-D-erythritol <=> 2-C-Methyl-D-erythritol 2,4-cyclodiphosphate. 2-Phospho-4-(cytidine 5'-diphospho)-2-C-methyl-D-erythritol <=> 2-C-Methyl-D-erythritol 2,4-cyclodiphosphate + CMP (R05637, EC 4.6.1.12). Catalysed by 2-C-methyl-D-erythritol 2,4-cyclodiphosphate synthase: ispF (bsdcttw_39190).
Step 6: 2-C-Methyl-D-erythritol 2,4-cyclodiphosphate <=> 1-Hydroxy-2-methyl-2-butenyl 4-diphosphate. 2-C-Methyl-D-erythritol 2,4-cyclodiphosphate + 2 Reduced ferredoxin <=> 1-Hydroxy-2-methyl-2-butenyl 4-diphosphate + H2O + 2 Oxidized ferredoxin (R08689, EC 1.17.7.1). Catalysed by (E)-4-hydroxy-3-methylbut-2-enyl-diphosphate synthase: ispG (bsdcttw_32890). Alternatively: 1-Hydroxy-2-methyl-2-butenyl 4-diphosphate + H2O + Oxidized flavodoxin <=> 2-C-Methyl-D-erythritol 2,4-cyclodiphosphate + Reduced flavodoxin (R10859, EC 1.17.7.3). Catalysed by (E)-4-hydroxy-3-methylbut-2-enyl-diphosphate synthase: ispG.
Step 7: 1-Hydroxy-2-methyl-2-butenyl 4-diphosphate <=> Isopentenyl diphosphate. 1-Hydroxy-2-methyl-2-butenyl 4-diphosphate + 2 Reduced ferredoxin + 2 H+ <=> Isopentenyl diphosphate + 2 Oxidized ferredoxin + H2O (R05884, EC 1.17.7.4). Catalysed by 4-hydroxy-3-methylbut-2-en-1-yl diphosphate reductase: ispH (bsdcttw_28590).
Step 8: Isopentenyl diphosphate <=> Dimethylallyl diphosphate. Reaction R01123. No gene is listed for this step.

Siroheme biosynthesis, glutamyl-tRNA => siroheme (module M00846, partly present):
Step 1: L-Glutamyl-tRNA(Glu) <=> (S)-4-Amino-5-oxopentanoate. L-Glutamyl-tRNA(Glu) + NADPH + H+ <=> (S)-4-Amino-5-oxopentanoate + tRNA(Glu) + NADP+ (R04109, EC 1.2.1.70). Catalysed by glutamyl-tRNA reductase: hemA (bsdcttw_40600).
Step 2: (S)-4-Amino-5-oxopentanoate <=> 5-Aminolevulinate. 5-Aminolevulinate <=> (S)-4-Amino-5-oxopentanoate (R02272, EC 5.4.3.8). Catalysed by glutamate-1-semialdehyde 2,1-aminomutase: bsdcttw_40550.
Step 3: 5-Aminolevulinate <=> Porphobilinogen. 2 5-Aminolevulinate <=> Porphobilinogen + 2 H2O (R00036, EC 4.2.1.24). Catalysed by porphobilinogen synthase: bsdcttw_40560.
Step 4: Porphobilinogen <=> Hydroxymethylbilane. 4 Porphobilinogen + H2O <=> Hydroxymethylbilane + 4 Ammonia (R00084, EC 2.5.1.61). Catalysed by hydroxymethylbilane synthase: hemC (bsdcttw_40580).
Step 5: Hydroxymethylbilane <=> Uroporphyrinogen III. Hydroxymethylbilane <=> Uroporphyrinogen III + H2O (R03165, EC 4.2.1.75). Catalysed by uroporphyrinogen III methyltransferase / synthase: bsdcttw_40570.
Step 6: Uroporphyrinogen III <=> Precorrin 2. 2 S-Adenosyl-L-methionine + Uroporphyrinogen III <=> 2 S-Adenosyl-L-homocysteine + Precorrin 2 (R03194, EC 2.1.1.107). Catalysed by uroporphyrinogen III methyltransferase / synthase: bsdcttw_40570.
Step 7: Precorrin 2 <=> Sirohydrochlorin. Precorrin 2 + NAD+ <=> Sirohydrochlorin + NADH + H+ (R03947, EC 1.3.1.76). Catalysed by precorrin-2 dehydrogenase: bsdcttw_40590.
Step 8: Sirohydrochlorin <=> Siroheme. Reaction R02864. No gene is listed for this step.

Shikimate pathway, phosphoenolpyruvate + erythrose-4P => chorismate (module M00022, partly present):
Step 1: Phosphoenolpyruvate + D-Erythrose 4-phosphate <=> 2-Dehydro-3-deoxy-D-arabino-heptonate 7-phosphate. Phosphoenolpyruvate + D-Erythrose 4-phosphate + H2O <=> 2-Dehydro-3-deoxy-D-arabino-heptonate 7-phosphate + Orthophosphate (R01826, EC 2.5.1.54). Catalysed by 3-deoxy-7-phosphoheptulonate synthase: bsdcttw_32540; 3-deoxy-7-phosphoheptulonate synthase: bsdcttw_24870.
Step 2: 2-Dehydro-3-deoxy-D-arabino-heptonate 7-phosphate <=> 3-Dehydroquinate. 2-Dehydro-3-deoxy-D-arabino-heptonate 7-phosphate <=> 3-Dehydroquinate + Orthophosphate (R03083, EC 4.2.3.4). Catalysed by 3-dehydroquinate synthase: aroB (bsdcttw_27750).
Step 3: 3-Dehydroquinate <=> 3-Dehydroshikimate. 3-Dehydroquinate <=> 3-Dehydroshikimate + H2O (R03084, EC 4.2.1.10). Catalysed by 3-dehydroquinate dehydratase II: aroQ (bsdcttw_24980).
Step 4: 3-Dehydroshikimate <=> Shikimate. Reaction R02413. No gene is listed for this step.
Step 5: Shikimate <=> Shikimate 3-phosphate. ATP + Shikimate <=> ADP + Shikimate 3-phosphate (R02412, EC 2.7.1.71). Catalysed by shikimate kinase: aroK (bsdcttw_24970), bsdcttw_48680.
Step 6: Shikimate 3-phosphate <=> 5-O-(1-Carboxyvinyl)-3-phosphoshikimate. Phosphoenolpyruvate + Shikimate 3-phosphate <=> Orthophosphate + 5-O-(1-Carboxyvinyl)-3-phosphoshikimate (R03460, EC 2.5.1.19). Catalysed by 3-phosphoshikimate 1-carboxyvinyltransferase: aroA (bsdcttw_24850).
Step 7: 5-O-(1-Carboxyvinyl)-3-phosphoshikimate <=> Chorismate. 5-O-(1-Carboxyvinyl)-3-phosphoshikimate <=> Chorismate + Orthophosphate (R01714, EC 4.2.3.5). Catalysed by chorismate synthase: bsdcttw_34280.

Ornithine-ammonia cycle (module M00978, partly present):
Step 1: Ammonia <=> L-Glutamine. ATP + L-Glutamate + Ammonia <=> ADP + Orthophosphate + L-Glutamine (R00253, EC 6.3.1.2). Catalysed by glutamine synthetase: bsdcttw_12260, bsdcttw_25220.
Step 2: L-Glutamine <=> Carbamoyl phosphate. 2 ATP + L-Glutamine + HCO3- + H2O <=> 2 ADP + Orthophosphate + L-Glutamate + Carbamoyl phosphate (R00575, EC 6.3.5.5). Catalysed by carbamoyl-phosphate synthase large subunit: carB1 (bsdcttw_11800); carbamoyl-phosphate synthase small subunit: carA (bsdcttw_11790).
Step 3: Carbamoyl phosphate <=> L-Citrulline. Carbamoyl phosphate + L-Ornithine <=> Orthophosphate + L-Citrulline (R01398, EC 2.1.3.3). Catalysed by ornithine carbamoyltransferase: arcB (bsdcttw_04870).
Step 4: L-Citrulline <=> N-(L-Arginino)succinate. ATP + L-Citrulline + L-Aspartate <=> AMP + Diphosphate + N-(L-Arginino)succinate (R01954, EC 6.3.4.5). Catalysed by argininosuccinate synthase: bsdcttw_34960.
Step 5: N-(L-Arginino)succinate <=> L-Arginine. N-(L-Arginino)succinate <=> Fumarate + L-Arginine (R01086, EC 4.3.2.1). Catalysed by argininosuccinate lyase: bsdcttw_34540.
Step 6: L-Arginine <=> CO2 + Ammonia. Reaction R13308. No gene is listed for this step.

Trehalose biosynthesis, D-glucose-1P => trehalose (module M00565, partly present):
Step 1: D-Glucose 1-phosphate <=> ADP-glucose. ATP + D-Glucose 1-phosphate <=> Diphosphate + ADP-glucose (R00948, EC 2.7.7.27). Catalysed by glucose-1-phosphate adenylyltransferase: bsdcttw_47270, glgC (bsdcttw_47280).
Step 2: ADP-glucose <=> Amylose. ADP-glucose + Amylose <=> ADP + Amylose (R02421, EC 2.4.1.21). Catalysed by starch synthase: glgA (bsdcttw_35450).
Step 3: Amylose <=> Starch (R02110, EC 2.4.1.18). Catalysed by 1,4-alpha-glucan branching enzyme: glgB (bsdcttw_25200).
Step 4: Starch <=> Maltodextrin. Starch + n H2O <=> (n+1) Maltodextrin (R11261, EC 3.2.1.68). Catalysed by isoamylase: bsdcttw_36310.
Step 5: Maltodextrin <=> 1-alpha-D-[(1->4)-alpha-D-Glucosyl](n-1)-alpha-D-glucopyranoside. Reaction R01824. No gene is listed for this step.
Step 6: 1-alpha-D-[(1->4)-alpha-D-Glucosyl](n-1)-alpha-D-glucopyranoside <=> alpha,alpha-Trehalose. Reaction R11256. No gene is listed for this step.

Phenylalanine biosynthesis, chorismate => phenylpyruvate => phenylalanine (module M00024, partly present):
Step 1: Chorismate <=> Prephenate (R01715, EC 5.4.99.5). Catalysed by chorismate mutase: bsdcttw_03820; chorismate mutase / prephenate dehydratase: pheA (bsdcttw_35890).
Step 2: Prephenate <=> Phenylpyruvate. Prephenate <=> Phenylpyruvate + H2O + CO2 (R01373, EC 4.2.1.51). Catalysed by chorismate mutase / prephenate dehydratase: pheA.
Step 3: Phenylpyruvate <=> L-Phenylalanine. L-Phenylalanine + 2-Oxoglutarate <=> Phenylpyruvate + L-Glutamate (R00694, EC 2.6.1.1, 2.6.1.9). Catalysed by histidinol-phosphate aminotransferase: hisC; aspartate aminotransferase: bsdcttw_06820.

C10-C20 isoprenoid biosynthesis, bacteria (module M00364, partly present):
Step 1: Dimethylallyl diphosphate + Isopentenyl diphosphate <=> Geranyl diphosphate. Dimethylallyl diphosphate + Isopentenyl diphosphate <=> Diphosphate + Geranyl diphosphate (R01658, EC 2.5.1.1). Catalysed by geranylgeranyl diphosphate synthase, type II: ispA (bsdcttw_35590).
Step 2: Geranyl diphosphate + Isopentenyl diphosphate <=> trans,trans-Farnesyl diphosphate. Geranyl diphosphate + Isopentenyl diphosphate <=> Diphosphate + trans,trans-Farnesyl diphosphate (R02003, EC 2.5.1.10). Catalysed by geranylgeranyl diphosphate synthase, type II: ispA.
Step 3: trans,trans-Farnesyl diphosphate + Isopentenyl diphosphate <=> Geranylgeranyl diphosphate. trans,trans-Farnesyl diphosphate + Isopentenyl diphosphate <=> Diphosphate + Geranylgeranyl diphosphate (R02061, EC 2.5.1.29). Catalysed by geranylgeranyl diphosphate synthase, type II: ispA.

Further reactions:
2,3-Dimethyl-5-phytylquinol <=> gamma-Tocopherol (R07502, EC 5.5.1.24). Catalysed by tocopherol cyclase: bsdcttw_10320.
2-Methyl-6-phytylquinol <=> delta-Tocopherol (R07503, EC 5.5.1.24). Catalysed by tocopherol cyclase: bsdcttw_10320.
6-Geranylgeranyl-2,3-dimethylbenzene-1,4-diol <=> gamma-Tocotrienol. gamma-Tocotrienol <=> 6-Geranylgeranyl-2,3-dimethylbenzene-1,4-diol (R10624, EC 5.5.1.24). Catalysed by tocopherol cyclase: bsdcttw_10320.
6-Geranylgeranyl-2-methylbenzene-1,4-diol <=> delta-Tocotrienol. delta-Tocotrienol <=> 6-Geranylgeranyl-2-methylbenzene-1,4-diol (R10623, EC 5.5.1.24). Catalysed by tocopherol cyclase: bsdcttw_10320.
trans-Anhydromevalonate 5-phosphate <=> Isopentenyl phosphate. trans-Anhydromevalonate 5-phosphate <=> Isopentenyl phosphate + CO2 (R12895, EC 4.1.1.126). Catalysed by flavin prenyltransferase: bsdcttw_47800.
L-Glutamate <=> L-Glutamyl-tRNA(Glu). tRNA(Glu) + L-Glutamate + ATP <=> L-Glutamyl-tRNA(Glu) + Diphosphate + AMP (R05578, EC 6.1.1.17). Catalysed by glutamyl-tRNA synthetase: gltX (bsdcttw_41450).
2-Phosphoglycolate <=> Glycolate. 2-Phosphoglycolate + H2O <=> Glycolate + Orthophosphate (R01334, EC 3.1.3.18). Catalysed by phosphoglycolate phosphatase: bsdcttw_02150, bsdcttw_29030, bsdcttw_34380, bsdcttw_40350.
Glycine <=> L-Serine. 5,10-Methylenetetrahydrofolate + Glycine + H2O <=> Tetrahydrofolate + L-Serine (R00945, EC 2.1.2.1). Catalysed by glycine hydroxymethyltransferase: bsdcttw_12470.
Glycine <=> Ammonia. Glycine + Tetrahydrofolate + NAD+ <=> 5,10-Methylenetetrahydrofolate + Ammonia + CO2 + NADH + H+ (R01221, EC 1.4.1.27). Catalysed by glycine cleavage system P protein (glycine dehydrogenase) subunit 1: bsdcttw_24480; glycine cleavage system P protein (glycine dehydrogenase) subunit 2: gcvPB (bsdcttw_24490); dihydrolipoyl dehydrogenase: acoL (bsdcttw_24510); glycine cleavage system T protein (aminomethyltransferase): gcvT (bsdcttw_24460); glycine cleavage system H protein: bsdcttw_24470.
4-Hydroxybenzoate + all-trans-Polyprenyl diphosphate <=> 4-Hydroxy-3-polyprenylbenzoate. all-trans-Polyprenyl diphosphate + 4-Hydroxybenzoate <=> 4-Hydroxy-3-polyprenylbenzoate + Diphosphate (R05000, EC 2.5.1.39). Catalysed by 4-hydroxybenzoate polyprenyltransferase: bsdcttw_47760.
4-Hydroxy-3-polyprenylbenzoate <=> 2-Polyprenylphenol. 2-Polyprenylphenol + CO2 <=> 4-Hydroxy-3-polyprenylbenzoate (R04985, EC 4.1.1.98). Catalysed by 4-hydroxy-3-polyprenylbenzoate decarboxylase: bsdcttw_47750; flavin prenyltransferase: bsdcttw_47800.
D-Fructose 6-phosphate <=> D-Mannose 6-phosphate. D-Mannose 6-phosphate <=> D-Fructose 6-phosphate (R00772, EC 5.3.1.8). Catalysed by mannose-6-phosphate isomerase: manA (bsdcttw_25180); mannose-1-phosphate guanylyltransferase / mannose-6-phosphate isomerase: bsdcttw_42540.
D-Mannose 1-phosphate <=> GDP-mannose. GTP + D-Mannose 1-phosphate <=> Diphosphate + GDP-mannose (R00885, EC 2.7.7.13). Catalysed by mannose-1-phosphate guanylyltransferase / mannose-6-phosphate isomerase: bsdcttw_42540.
Anthraniloyl-CoA <=> 2-Methylquinolin-4-ol. Anthraniloyl-CoA + 2 Malonyl-CoA <=> 2-Methylquinolin-4-ol + 3 CO2 + 3 CoA (R12049, EC 2.3.1.-). Catalysed by acyl carrier protein: acpP (bsdcttw_08240), acp (bsdcttw_28550), bsdcttw_45090.
Indoleglycerol phosphate <=> Indole. Indoleglycerol phosphate <=> Indole + D-Glyceraldehyde 3-phosphate (R02340, EC 4.2.1.20). Catalysed by tryptophan synthase alpha chain: trpA; tryptophan synthase beta chain: trpB.
L-Methionine <=> S-Adenosyl-L-methionine. Orthophosphate + Diphosphate + S-Adenosyl-L-methionine <=> ATP + L-Methionine + H2O (R00177, EC 2.5.1.6). Catalysed by S-adenosylmethionine synthetase: metK (bsdcttw_48650).
Acetyl-CoA + Oxaloacetate <=> Citrate. Citrate + CoA <=> Acetyl-CoA + H2O + Oxaloacetate (R00351, EC 2.3.3.1, 2.3.3.3). Catalysed by citrate synthase: bsdcttw_08360; citrate (Re)-synthase: bsdcttw_33920.
Citrate <=> cis-Aconitate. Citrate <=> cis-Aconitate + H2O (R01325, EC 4.2.1.3). Catalysed by aconitate hydratase: bsdcttw_28710, citB (bsdcttw_39440).
cis-Aconitate <=> Isocitrate. Isocitrate <=> cis-Aconitate + H2O (R01900, EC 4.2.1.3). Catalysed by aconitate hydratase: bsdcttw_28710, citB.
2-Dehydropantoate <=> (R)-Pantoate. (R)-Pantoate + NADP+ <=> 2-Dehydropantoate + NADPH + H+ (R02472, EC 1.1.1.169). Catalysed by 2-dehydropantoate 2-reductase: bsdcttw_15820.
Fe-coproporphyrin III <=> Heme. Fe-coproporphyrin III + 2 S-Adenosyl-L-methionine <=> Heme + 2 CO2 + 2 5'-Deoxyadenosine + 2 L-Methionine (R12002, EC 1.3.98.6). Catalysed by AdoMet-dependent heme synthase: bsdcttw_45250.
